Cardiolipin Biosynthesis CL(13:0/a-13:0/14:0/18:2(9Z,11Z)) (SMP0270403, PW272197)

Organism: Mus musculus
Category: Metabolite Pathway / Metabolic
Propagated by homology from PW197706

Summary
Cardiolipin (CL) is an important component of the inner mitochondrial membrane where it constitutes about 20% of the total lipid composition. It is essential for the optimal function of numerous enzymes that are involved in mitochondrial energy metabolism (Wikipedia). Cardiolipin biosynthesis occurs mainly in the mitochondria, but there also exists an alternative synthesis route for CDP-diacylglycerol that takes place in the endoplasmic reticulum. This second route may supplement this pathway. All membrane-localized enzymes are coloured dark green in the image. First, dihydroxyacetone phosphate (or glycerone phosphate) from glycolysis is used by the cytosolic enzyme glycerol-3-phosphate dehydrogenase [NAD(+)] to synthesize sn-glycerol 3-phosphate. Second, the mitochondrial outer membrane enzyme glycerol-3-phosphate acyltransferase esterifies an acyl-group to the sn-1 position of sn-glycerol 3-phosphate to form 1-acyl-sn-glycerol 3-phosphate (lysophosphatidic acid or LPA). Third, the enzyme 1-acyl-sn-glycerol-3-phosphate acyltransferase converts LPA into phosphatidic acid (PA or 1,2-diacyl-sn-glycerol 3-phosphate) by esterifying an acyl-group to the sn-2 position of the glycerol backbone. PA is then transferred to the inner mitochondrial membrane to continue cardiolipin synthesis. Fourth, magnesium-dependent phosphatidate cytidylyltransferase catalyzes the conversion of PA into CDP-diacylglycerol. Fifth, CDP-diacylglycerol--glycerol-3-phosphate 3-phosphatidyltransferase synthesizes phosphatidylglycerophosphate (PGP). Sixth, phosphatidylglycerophosphatase and protein-tyrosine phosphatase dephosphorylates PGP to form phosphatidylglycerol (PG). Last, cardiolipin synthase catalyzes the synthesis of cardiolipin by transferring a phosphatidyl group from a second CDP-diacylglycerol to PG. It requires a divalent metal cation cofactor.

Proteins
Glycerol-3-phosphate dehydrogenase [NAD(+)], cytoplasmic (Gpd1, P13707); Glycerol-3-phosphate dehydrogenase [NAD(+)], cytoplasmic (Gpd1, Q5DTS5); 1-Acyl-sn-glycerol-3-phosphate acyltransferase epsilon (Agpat5, Q9D1E8); 1-acyl-sn-glycerol-3-phosphate acyltransferase epsilon (Agpat5, Q8CGN6); Phosphatidate cytidylyltransferase 2 (Cds2, Q99L43); Phosphatidate cytidylyltransferase 2 (Cds2, Q6NSU1); CDP-diacylglycerol--glycerol-3-phosphate 3-phosphatidyltransferase, mitochondrial (Pgs1, Q8BHF7); CDP-diacylglycerol--glycerol-3-phosphate 3-phosphatidyltransferase, mitochondrial (Pgs1, Q8R4R7); Phosphatidylglycerophosphatase and protein-tyrosine phosphatase 1 (Ptpmt1, Q66GT5); Phosphatidylglycerophosphatase and protein-tyrosine phosphatase 1 (Ptpmt1, Q9D622); Glycerol-3-phosphate acyltransferase; Cardiolipin synthase

Genes in the diagram
Gpam, Crls1

Metabolites
Anteisotridecanoyl-CoA; Coenzyme A; Cytidine monophosphate; Cytidine triphosphate; Dihydroxyacetone phosphate; Glycerol 3-phosphate; Hydrogen Ion; NAD; NADH; PG(16:0/16:0); Phosphate; Pyrophosphate; Tridecanoyl-CoA; Water

Reactions among these elements
1. Dihydroxyacetone phosphate + NADH => Glycerol 3-phosphate + NAD; catalysed by Glycerol-3-phosphate dehydrogenase [NAD(+)], cytoplasmic (Gpd1)

References
PMID 3027100, PMID 3755721, PMID 3015943, PMID 1721057, PMID 16682971, PMID 16141072